Path2Models BMID000000140343: Phenylalanine, tyrosine and tryptophan biosynthesis
Organism: Haemophilus influenzae (strain PittGG)
29 reactions and 38 genes.
The model assigns no subsystems; reactions are grouped by the KEGG pathway of their KEGG reaction, so a group may be only a fragment of its pathway. Arrows are two-way because the pipeline did not curate directions.

1. L-serine hydro-lyase [adding 1-C-(indol-3-yl)glycerol 3-phosphate; L-tryptophan and glyceraldehyde-3-phosphate-forming] (MNXR5139_i), EC 4.2.1.20
   H2O + D-glyceraldehyde 3-phosphate + L-tryptophan zwitterion <-> L-serine + (1S,2R)-1-C-(indol-3-yl)glycerol 3-phosphate(2-)  (intracellular)
   Genes: CGSHiGG_01025 or CGSHiGG_01030 or MetaCyc_GJA4_176_MONOMER or MetaCyc_GJA4_177_MONOMER
   KEGG R02722

2. (1S,2R)-1-C-(indol-3-yl)glycerol 3-phosphate D-glyceraldehyde-3-phosphate-lyase (MNXR5141_i), EC 4.1.2.8, 4.2.1.20
   indole + D-glyceraldehyde 3-phosphate <-> (1S,2R)-1-C-(indol-3-yl)glycerol 3-phosphate(2-)  (intracellular)
   Genes: CGSHiGG_01030 or MetaCyc_GJA4_176_MONOMER or MetaCyc_GJA4_177_MONOMER
   KEGG R02340

3. 1-(2-Carboxyphenylamino)-1-deoxy-D-ribulose-5-phosphate carboxy-lyase(cyclizing) (MNXR3091_i), EC 4.1.1.48
   H(+) + 1-(2-carboxylatophenylamino)-1-deoxy-D-ribulose 5-phosphate(3-) <-> CO(2) + H2O + (1S,2R)-1-C-(indol-3-yl)glycerol 3-phosphate(2-)  (intracellular)
   Genes: CGSHiGG_00715 or MetaCyc_GJA4_117_MONOMER
   KEGG R03508

4. prephenate hydro-lyase (decarboxylating; phenylpyruvate-forming) (MNXR4404_i), EC 1.3.1.12, 4.2.1.51, 4.2.1.91
   H(+) + prephenate <-> CO(2) + H2O + keto-phenylpyruvate  (intracellular)
   Genes: CGSHiGG_09385 or MetaCyc_GJA4_1641_MONOMER
   KEGG R01373

5. L-arogenate hydro-lyase (decarboxylating; L-phenylalanine-forming) (MNXR8552_i), EC 4.2.1.51, 4.2.1.91
   H(+) + L-arogenate(1-) <-> CO(2) + H2O + L-phenylalanine  (intracellular)
   Genes: CGSHiGG_09385
   KEGG R00691

6. Prephenate:NAD+ oxidoreductase(decarboxylating) (MNXR4402_i), EC 1.3.1.12, 1.3.1.43, 1.3.1.52
   prephenate + NAD(+) <-> NADH(2-) + CO(2) + 3-(4-hydroxyphenyl)pyruvate  (intracellular)
   Genes: CGSHiGG_01505
   KEGG R01728

7. L-tyrosine:2-oxoglutarate aminotransferase (MNXR32524_i), EC 2.6.1.1, 2.6.1.5, 2.6.1.57, 2.6.1.9
   2-oxoglutarate + L-tyrosine zwitterion <-> 3-(4-hydroxyphenyl)pyruvate + L-glutamate  (intracellular)
   Genes: CGSHiGG_10005 or CGSHiGG_05595
   KEGG R00734

8. Prephenate:NADP+ oxidoreductase(decarboxylating) (MNXR4403_i), EC 1.3.1.13, 1.3.1.43
   CO(2) + 3-(4-hydroxyphenyl)pyruvate + NADPH <-> NADP(+) + prephenate  (intracellular)
   Genes: CGSHiGG_01505
   KEGG R01730

9. Shikimate:NADP+ 3-oxidoreductase (MNXR55917_i), EC 1.1.1.25, 1.1.1.282
   H(+) + NADPH + 3-Dehydroshikimate <-> NADP(+) + shikimate  (intracellular)
   Genes: CGSHiGG_06560 or CGSHiGG_06975 or MetaCyc_GJA4_1146_MONOMER or MetaCyc_GJA4_1154_MONOMER or MetaCyc_GJA4_1223_MONOMER
   KEGG R02413

10. ATP:shikimate 3-phosphotransferase (MNXR4842_i), EC 2.7.1.71
   H(+) + 3-phosphoshikimate + ADP <-> ATP + shikimate  (intracellular)
   Genes: CGSHiGG_03650 or MetaCyc_GJA4_624_MONOMER
   KEGG R02412

11. Shikimate:pyrroloquinoline-quinone 3-oxidoreductase (MNXR59365_i), EC 1.1.5.8, 1.1.99.25
   3-Dehydroshikimate + pyrroloquinoline quinol(3-) <-> pyrroloquinoline quinone + shikimate  (intracellular)
   Genes: CGSHiGG_06560 or CGSHiGG_06975
   KEGG R02415

12. shikimate:NAD+ 3-oxidoreductase (MNXR56274_i), EC 1.1.1.-, 1.1.1.25, 1.1.1.282
   H(+) + NADH(2-) + 3-Dehydroshikimate <-> shikimate + NAD(+)  (intracellular)
   Genes: CGSHiGG_06560 or CGSHiGG_06975
   KEGG R06847

13. L-phenylalanine:NAD+ oxidoreductase (deaminating) (MNXR7121_i), EC 1.4.1.20, 1.4.1.9
   H2O + NAD(+) + L-phenylalanine <-> H(+) + NADH(2-) + NH4(+) + keto-phenylpyruvate  (intracellular)
   Genes: CGSHiGG_05595 or CGSHiGG_10005
   KEGG R00688

14. chorismate pyruvate-lyase (amino-accepting; anthranilate-forming) (MNXR729_i), EC 4.1.3.27
   H(+) + anthranilate + H2O + pyruvate <-> NH4(+) + chorismate(2-)  (intracellular)
   Genes: CGSHiGG_00695 or CGSHiGG_00700
   KEGG R00985

15. 5-O-(1-Carboxyvinyl)-3-phosphoshikimate phosphate-lyase (chorismate-forming) (MNXR1160_i), EC 4.2.3.5
   chorismate(2-) + phosphate <-> 5-O-(1-carboxylatovinyl)-3-phosphonatoshikimate  (intracellular)
   Genes: CGSHiGG_03590 or MetaCyc_GJA4_614_MONOMER
   KEGG R01714

16. Phosphoenolpyruvate:3-phosphoshikimate 5-O-(1-carboxyvinyl)-transferase (MNXR4464_i), EC 2.5.1.19
   3-phosphoshikimate + phosphoenolpyruvate <-> 5-O-(1-carboxylatovinyl)-3-phosphonatoshikimate + phosphate  (intracellular)
   Genes: CGSHiGG_10170 or MetaCyc_GJA4_1759_MONOMER
   KEGG R03460

17. Chorismate pyruvate-lyase (amino-accepting) (MNXR32743_i), EC 4.1.3.27
   H(+) + anthranilate + pyruvate + L-glutamate <-> chorismate(2-) + L-glutamine zwitterion  (intracellular)
   Genes: CGSHiGG_00695 or CGSHiGG_00700 or MetaCyc_GJA4_114_MONOMER or MetaCyc_GJA4_115_MONOMER
   KEGG R00986

18. Chorismate pyruvatemutase (MNXR1159_i), EC 5.4.99.5
   chorismate(2-) <-> prephenate  (intracellular)
   Genes: CGSHiGG_01505 or CGSHiGG_09385 or MetaCyc_GJA4_258_MONOMER
   KEGG R01715

19. L-Phenylalanine:oxygen oxidoreductase (deaminating) (MNXR10200_i), EC 1.4.3.2
   H2O + dioxygen + L-phenylalanine <-> NH4(+) + keto-phenylpyruvate + hydrogen peroxide  (intracellular)
   Genes: CGSHiGG_05595 or CGSHiGG_10005
   KEGG R00689

20. L-Tyrosine:oxygen oxidoreductase (deaminating) (MNXR14134_i), EC 1.4.3.2
   H(+) + H2O + dioxygen + L-tyrosine zwitterion <-> H(+) + NH4(+) + 3-(4-hydroxyphenyl)pyruvate + hydrogen peroxide  (intracellular)
   Genes: CGSHiGG_05595 or CGSHiGG_10005
   KEGG R00729

21. L-tyrosine:pyruvate aminotransferase (MNXR18726_i), EC 2.6.1.58
   pyruvate + L-tyrosine zwitterion <-> 3-(4-hydroxyphenyl)pyruvate + L-alanine zwitterion  (intracellular)
   Genes: CGSHiGG_05595 or CGSHiGG_10005
   KEGG R09254

22. L-phenylalanine:pyruvate aminotransferase (MNXR8072_i), EC 2.6.1.58
   pyruvate + L-phenylalanine <-> keto-phenylpyruvate + L-alanine zwitterion  (intracellular)
   Genes: CGSHiGG_05595 or CGSHiGG_10005
   KEGG R00692

23. L-Phenylalanine:2-oxoglutarate aminotransferase (MNXR32168_i), EC 2.6.1.1, 2.6.1.24, 2.6.1.42, 2.6.1.5, 2.6.1.57, 2.6.1.58, 2.6.1.60, 2.6.1.7, 2.6.1.9
   2-oxoglutarate + L-phenylalanine <-> keto-phenylpyruvate + L-glutamate  (intracellular)
   Genes: CGSHiGG_05595 or CGSHiGG_10005 or MetaCyc_GJA4_1730_MONOMER or MetaCyc_GJA4_1605_MONOMER
   KEGG R00694

24. L-serine hydro-lyase (adding indole; L-tryptophan-forming) (MNXR5140_i), EC 4.2.1.122, 4.2.1.20
   H2O + L-tryptophan zwitterion <-> indole + L-serine  (intracellular)
   Genes: CGSHiGG_01025 or CGSHiGG_01030 or MetaCyc_GJA4_176_MONOMER or MetaCyc_GJA4_177_MONOMER
   KEGG R00674

25. Phosphoenolpyruvate:D-erythrose-4-phosphate C-(1-carboxyvinyl)transferase (phosphate hydrolysing, 2-carboxy-2-oxoethyl-forming) (MNXR1486_i), EC 2.5.1.54, 4.1.2.15
   H2O + D-erythrose 4-phosphate(2-) + phosphoenolpyruvate <-> 7-phospho-2-dehydro-3-deoxy-D-arabino-heptonate + phosphate  (intracellular)
   Genes: CGSHiGG_00220 or MetaCyc_GJA4_41_MONOMER or MetaCyc_GJA4_50_MONOMER
   KEGG R01826

26. 2-Dehydro-3-deoxy-D-arabino-heptonate 7-phosphate phosphate-lyase (cyclyzing) (MNXR1594_i), EC 4.2.3.4, 4.6.1.3
   (-)-3-dehydroquinate + phosphate <-> 7-phospho-2-dehydro-3-deoxy-D-arabino-heptonate  (intracellular)
   Genes: CGSHiGG_03655 or MetaCyc_GJA4_625_MONOMER
   KEGG R03083

27. N-(5-Phospho-D-ribosyl)anthranilate:pyrophosphate phosphoribosyl-transferase (MNXR55047_i), EC 2.4.2.18
   anthranilate + 5-phosphoribosyl diphosphate <-> diphosphate(3-) + N-(5-phosphonato-beta-D-ribosyl)anthranilate  (intracellular)
   Genes: CGSHiGG_00710 or MetaCyc_GJA4_116_MONOMER
   KEGG R01073

28. N-(5-Phospho-beta-D-ribosyl)anthranilate ketol-isomerase (MNXR4422_i), EC 5.3.1.24
   N-(5-phosphonato-beta-D-ribosyl)anthranilate <-> 1-(2-carboxylatophenylamino)-1-deoxy-D-ribulose 5-phosphate(3-)  (intracellular)
   Genes: CGSHiGG_00715 or MetaCyc_GJA4_117_MONOMER
   KEGG R03509

29. 3-Dehydroquinate hydro-lyase (MNXR55233_i), EC 4.2.1.10
   H2O + 3-Dehydroshikimate <-> (-)-3-dehydroquinate  (intracellular)
   Genes: CGSHiGG_08430 or MetaCyc_GJA4_1484_MONOMER
   KEGG R03084

Genes: CGSHiGG_01025, CGSHiGG_01030, MetaCyc_GJA4_176_MONOMER, MetaCyc_GJA4_177_MONOMER, CGSHiGG_10005, CGSHiGG_05595, MetaCyc_GJA4_1730_MONOMER, MetaCyc_GJA4_1605_MONOMER, CGSHiGG_00220, MetaCyc_GJA4_41_MONOMER, MetaCyc_GJA4_50_MONOMER, CGSHiGG_03590, MetaCyc_GJA4_614_MONOMER, CGSHiGG_00715, MetaCyc_GJA4_117_MONOMER, CGSHiGG_00710, MetaCyc_GJA4_116_MONOMER, CGSHiGG_00695, CGSHiGG_00700, MetaCyc_GJA4_114_MONOMER, MetaCyc_GJA4_115_MONOMER, CGSHiGG_01505, CGSHiGG_09385, MetaCyc_GJA4_258_MONOMER, MetaCyc_GJA4_1641_MONOMER, CGSHiGG_10170, MetaCyc_GJA4_1759_MONOMER, CGSHiGG_03650, MetaCyc_GJA4_624_MONOMER, CGSHiGG_06560, CGSHiGG_06975, MetaCyc_GJA4_1146_MONOMER, MetaCyc_GJA4_1154_MONOMER, MetaCyc_GJA4_1223_MONOMER, CGSHiGG_08430, MetaCyc_GJA4_1484_MONOMER, CGSHiGG_03655, MetaCyc_GJA4_625_MONOMER